One subsystem of iDT1294 (zoey-rw/soil_microbe_GEMs), a genome-scale metabolic model of an organism or community that the file does not name: 33 reactions and 24 genes.

1. Heme oxygenase 1 (ferredoxin utilizing)
   3 O2 + 8 H+ + Protoheme + 6 Reduced ferredoxin -> Fe2+ + 3 H2O + 6 Oxidized ferredoxin + Biliverdin cytosol + Carbon monoxide  (unknown)
   Genes: RPE_RS06740

2. Phycocyanobilin:ferredoxin oxidoreductase
   4 H+ + Biliverdin cytosol + 4 Reduced ferredoxin -> (3Z)-Phycocyanobilin + 4 Oxidized ferredoxin  (unknown)
   Genes: RPE_RS06785 and RPE_RS06790 and RPE_RS06795 and RPE_RS06800

3. Transferrin: NAD+ oxidoreductase
   NADH + 2 Fe3+ <-> 2 Fe2+ + H+ + NAD+  (unknown)

4. Protoporphyrinogen oxidase (aerobic)
   3 O2 + Protoporphyrinogen IX -> Protoporphyrin + 3 Hydrogen peroxide  (unknown)
   Genes: RPE_RS01895

5. Mg-protoporphyrin IX magnesium-lyase, EC 6.6.1.1
   Magnesium + H2O + Protoporphyrin + ATP -> Phosphate + ADP + 3 H+ + Magnesium protoporphyrin  (unknown)
   Genes: RPE_RS06590

6. S-adenosyl-L-methionine magnesium-protoporphyrin-IX O-methyltransferase
   Magnesium protoporphyrin + S-Adenosyl-L-methionine -> S-Adenosyl-L-homocysteine + Magnesium protoporphyrin IX monomethyl ester  (unknown)
   Genes: RPE_RS06805

7. Magnesium-protoporphyrin-IX 13-monomethyl ester,NADPH oxygen oxidoreductase (hydroxylating)
   O2 + H+ + Magnesium protoporphyrin IX monomethyl ester + NADPH -> 13(1)-Hydroxy-magnesium-protoporphyrin IX 13-monomethyl ester + H2O + NADP+  (unknown)
   Genes: RPE_RS06805

8. Magnesium-protoporphyrin-IX 13-monomethyl ester,NADPH oxygen oxidoreductase (hydroxylating), EC 1.14.13.81
   O2 + 13(1)-Hydroxy-magnesium-protoporphyrin IX 13-monomethyl ester + H+ + NADPH -> 13(1)-Oxo-magnesium-protoporphyrin IX 13-monomethyl ester + 2 H2O + NADP+  (unknown)
   Genes: RPE_RS06835

9. Magnesium-protoporphyrin-IX 13-monomethyl ester NADPH oxygen oxidoreductase (hydroxylating)
   O2 + 13(1)-Oxo-magnesium-protoporphyrin IX 13-monomethyl ester + H+ + NADPH -> 2 H2O + NADP+ + Divinylprotochlorophyllide a  (unknown)
   Genes: RPE_RS06805

10. Divinyl protochlorophyllide a 8-vinyl-reductase
   H+ + NADPH + Divinylprotochlorophyllide a -> Protochlorophyllide + NADP+  (unknown)
   Genes: RPE_RS19680

11. Light independent protochlorophyllide oxidoreductase
   Protochlorophyllide + 2 H2O + 2 ATP + 2 Reduced ferredoxin -> 2 Phosphate + 2 ADP + 2 Oxidized ferredoxin + Chlorophyllide a  (unknown)
   Genes: RPE_RS06785 Closed in the default model.

12. Chlorophyll a synthase, EC 2.5.1.62
   H+ + Phytyl diphosphate + Chlorophyllide a -> Chlorophyll a + Diphosphate  (unknown)
   Genes: RPE_RS06730

13. Protochlorophyllide excitation (430nm photon)
   Protochlorophyllide + Photon (420nm-440nm) -> Excited protochlorophyllide  (unknown)
   Genes: RPE_RS11915

14. Light dependent protochlorophyllide oxidoreductase
   H+ + NADPH + Excited protochlorophyllide -> NADP+ + Chlorophyllide a  (unknown)
   Genes: RPE_RS11915

15. Protochlorophyllide excitation (650nm photon)
   Protochlorophyllide + Photon (640nm-660nm) -> Excited protochlorophyllide  (unknown)
   Genes: RPE_RS11915

16. Protochlorophyllide oxidoreductase, EC 1.3.1.33
   Protochlorophyllide + H+ + NADPH -> NADP+ + Chlorophyllide a  (unknown)
   Genes: RPE_RS06730

17. Magnesium-protoporphyrin-IX 13-monomethyl ester NADPH oxygen oxidoreductase (hydroxylating), EC 1.14.13.81
   O2 + 13(1)-Oxo-magnesium-protoporphyrin IX 13-monomethyl ester + H+ + NADPH -> 2 H2O + NADP+ + Divinylprotochlorophyllide  (unknown)
   Genes: RPE_RS06835

18. Divinyl protochlorophyllide a 8-vinyl-reductase, EC 1.3.1.75
   H+ + NADPH + Divinylprotochlorophyllide -> Protochlorophyllide + NADP+  (unknown)
   Genes: RPE_RS19680

19. Magnesium-protoporphyrin-IX 13-monomethyl ester,NADPH
   13(1)-Hydroxy-magnesium-protoporphyrin IX 13-monomethyl ester + NADP+ -> 13(1)-Oxo-magnesium-protoporphyrin IX 13-monomethyl ester + H+ + NADPH  (unknown)
   Genes: RPE_RS19675

20. S-adenosyl-L-methionine magnesium-protoporphyrin-IX O-methyltransferase, EC 2.1.1.11
   Magnesium protoporphyrin + S-Adenosyl-L-methionine -> S-Adenosyl-L-homocysteine + Magnesium protoporphyrin monomethyl ester  (unknown)
   Genes: RPE_RS06805

21. magnesium-protoporphyrin-IX 13-monomethyl ester,NADPH oxygen oxidoreductase (hydroxylating), EC 1.14.13.81
   O2 + H+ + NADPH + Magnesium protoporphyrin monomethyl ester -> 13(1)-Hydroxy-magnesium-protoporphyrin IX 13-monomethyl ester + H2O + NADP+  (unknown)
   Genes: RPE_RS06835

22. magnesium-protoporphyrin-IX 13-monomethyl ester,NADPH h2o oxidoreductase (hydroxylating)
   H2O + NADP+ + Magnesium protoporphyrin monomethyl ester -> 13(1)-Hydroxy-magnesium-protoporphyrin IX 13-monomethyl ester + H+ + NADPH  (unknown)
   Genes: RPE_RS19675

23. Precorrin-4 C11-methyltransferase, EC 2.1.1.133
   S-Adenosyl-L-methionine + Precorrin 4 -> S-Adenosyl-L-homocysteine + H+ + Precorrin 5  (unknown)
   Genes: RPE_RS11135

24. Precorrin 5 <=> Precorrin 6X, EC 2.1.1.152
   H2O + S-Adenosyl-L-methionine + Precorrin 5 -> S-Adenosyl-L-homocysteine + Precorrin 6A + H+ + Acetate  (unknown)
   Genes: RPE_RS11190

25. Precorrin-8X methylmutase, EC 5.4.99.61
   H+ + Precorrin 8 <-> Hydrogenobyrinate  (unknown)
   Genes: RPE_RS11165

26. Hydrogenobyrinate  <=> Hydrogenobyrinate a,c diamide
   Hydrogenobyrinate + H2O + 2 L-Glutamine + 2 ATP + Reduced ferredoxin -> Hydrogenobyrinate a,c diamide + 2 ADP + H+ + 2 L-Glutamate + Oxidized ferredoxin + Diphosphate  (unknown)
   Genes: RPE_RS10975

27. Cob(II)yrinic acid a,c-diamide reductase
   NADH + 2 Cob(II)yrinate a,c diamide <-> H+ + 2 Cob(I)yrinate a,c diamide + NAD+  (unknown)
   Genes: RPE_RS11200

28. Cob(I)yrinic acid a,c-diamide adenosyltransferase, EC 2.5.1.17
   H+ + Cob(I)yrinate a,c diamide + ATP -> Inorganic triphosphate + Adenosyl cobyrinate diamide  (unknown)
   Genes: RPE_RS11220 or RPE_RS11220

29. Adenosylcobyric acid synthase (glutamine-hydrolysing), EC 6.3.5.10
   4 H2O + 4 L-Glutamine + 4 ATP + Adenosyl cobyrinate diamide -> 4 Phosphate + 4 ADP + 4 H+ + 4 L-Glutamate + Adenosyl-cobyric acid  (unknown)
   Genes: RPE_RS11230 or RPE_RS15670

30. Adenosylcobinamide-phosphate synthase, EC 6.3.1.10
   D-1-Aminopropan-2-ol O-phosphate + ATP + Adenosyl-cobyric acid -> Phosphate + ADP + Adenosyl cobinamide phosphate + H+  (unknown)
   Genes: RPE_RS11235

31. Adenosylcobinamide-phosphate synthase, EC 6.3.1.10
   ATP + Adenosyl-cobyric acid + 1-Aminopropan-2-ol -> Phosphate + ADP + H+ + Adenosyl cobinamide  (unknown)
   Genes: RPE_RS11235

32. Precorrin-2 C20-methyltransferase, EC 2.1.1.130
   S-Adenosyl-L-methionine + Dihydrosirohydrochlorin -> S-Adenosyl-L-homocysteine + H+ + Precorrin 3 A  (unknown)
   Genes: RPE_RS11160

33. Uroporphyrinogen decarboxylase (uroporphyrinogen I), EC 4.1.1.37
   4 H+ + Uroporphyrinogen I -> 4 CO2 + Coproporphyrinogen I  (unknown)
   Genes: RPE_RS06625

Subsystem: Porphyrin and Chlorophyll Metabolism